MAGs_co_7478 (ParkinsonLab/ChickenGIT_modeling): salinosporamide A biosynthesis
Organism: an organism or community that the file does not name
11 reactions and 2 genes.

reaction | equation | compartment | EC | gene rule | PMID
Adenosine:phosphate alpha-D-ribosyltransferase | Phosphate + Adenosine <=> Ribose 1-phosphate + Adenine | cytosol | 2.4.2.1 | MAGs_co_7478_fna228_1560_871 | -
Deoxyadenosine:orthophosphate ribosyltransferase | Phosphate + Deoxyadenosine <=> Adenine + deoxyribose-1-phosphate | cytosol | 2.4.2.1 | MAGs_co_7478_fna228_1560_871 | -
Deoxyguanosine:orthophosphate ribosyltransferase | Phosphate + Deoxyguanosine <=> deoxyribose-1-phosphate + Guanine | cytosol | 2.4.2.2, 2.4.2.4 | MAGs_co_7478_fna228_1560_871 or MAGs_co_7478_fna247_428_1390 | -
guanosine:phosphate alpha-D-ribosyltransferase | Phosphate + Guanosine <=> Ribose 1-phosphate + Guanine | cytosol | 2.4.2.1 | MAGs_co_7478_fna228_1560_871 | -
inosine:phosphate alpha-D-ribosyltransferase | Phosphate + Inosine <=> Ribose 1-phosphate + HYXN | cytosol | 2.4.2.1 | MAGs_co_7478_fna228_1560_871 | -
Deoxyinosine:orthophosphate ribosyltransferase | Phosphate + Deoxyinosine <=> deoxyribose-1-phosphate + HYXN | cytosol | 2.4.2.2, 2.4.2.4 | MAGs_co_7478_fna228_1560_871 or MAGs_co_7478_fna247_428_1390 | -
deoxyuridine:orthophosphate 2-deoxy-D-ribosyltransferase | Phosphate + Deoxyuridine <=> Uracil + deoxyribose-1-phosphate | cytosol | 2.4.2.2, 2.4.2.4 | MAGs_co_7478_fna228_1560_871 or MAGs_co_7478_fna247_428_1390 | -
purine-nucleoside:phosphate ribosyltransferase | Phosphate + Nebularine <=> Ribose 1-phosphate + Purine | cytosol | 2.4.2.1 | MAGs_co_7478_fna228_1560_871 | -
N-Ribosylnicotinamide:orthophosphate ribosyltransferase | Phosphate + N-Ribosylnicotinamide => H+ + Ribose 1-phosphate + Nicotinamide | cytosol | 2.4.2.1 | MAGs_co_7478_fna228_1560_871 | -
Nicotinate D-ribonucleoside:orthophosphate ribosyltransferase | Phosphate + Nicotinate D-ribonucleoside => H+ + Ribose 1-phosphate + Niacin | cytosol | 2.4.2.1 | MAGs_co_7478_fna228_1560_871 | -
Xanthosine:orthophosphate ribosyltransferase | Phosphate + Xanthosine => Ribose 1-phosphate + XAN | cytosol | 2.4.2.1 | MAGs_co_7478_fna228_1560_871 | -

Genes: MAGs_co_7478_fna228_1560_871, MAGs_co_7478_fna247_428_1390